Geobacter metallireducens GS-15_GCF_000012925.1.seed (wupeng1998/PEAR): Sulfur metabolism
Organism: Geobacter metallireducens
3 reactions and 5 genes.
The model file names no subsystems; reactions are grouped by the subsystem or pathway that their identifiers have in BiGG, VMH, KEGG or MetaCyc, so a group may be only a fragment of its pathway.

- HCN + H2S2O3 ⇌ H+ + Sulfite + Thiocyanate in the cytosol. thiosulfate:cyanide sulfurtranserase (EC 2.8.1.1), encoded by WP_004512227.1.
- 3-phosphoadenylylsulfate + trdrd → Adenosine 3-5-bisphosphate + H+ + Sulfite + trdox in the cytosol. adenosine 3',5'-bisphosphate,sulfite:oxidized-thioredoxin oxidoreductase (3'-phosphoadenosine-5'-phosphosulfate -forming) (EC 1.8.4.8), encoded by WP_004512213.1 or WP_004512669.1 or WP_004513125.1 or WP_004514558.1.
- 2 Cytochrome c3+ + H2S → S + H+ + 2 Cytochrome c2+ in the cytosol. hydrogen-sulfide:flavocytochrome c oxidoreductase (EC 1.8.2.3), no gene assigned.

Genes: WP_004512227.1, WP_004512213.1, WP_004512669.1, WP_004513125.1, WP_004514558.1